# Folate transport and metabolism - Rhodococcoides fascians PBTS 2
KEGG pathway rhs04981
Organism: Rhodococcoides fascians PBTS 2 (Prokaryotes > Bacteria > Actinomycetota > Rhodococcoides)
Projected from a reference pathway through KEGG orthologs, so not all of it need apply to this organism.
Class: Organismal Systems > Digestive system

Genes:
A3Q41_02786: 5-formyltetrahydrofolate cyclo-ligase [K01934; EC 6.3.3.2]
folA (A3Q41_02718): Dihydrofolate reductase [K00287; EC 1.5.1.3]
glyA1 (A3Q41_00312): Serine hydroxymethyltransferase 1 [K00600; EC 2.1.2.1]
glyA2 (A3Q41_01239): Serine hydroxymethyltransferase 2 [K00600; EC 2.1.2.1]
thyA (A3Q41_02719): Thymidylate synthase [K00560; EC 2.1.1.45]
metH (A3Q41_03995): Methionine synthase [K00548; EC 2.1.1.13]
